AGORA2 Streptococcus agalactiae str Gottschalk 13227, a genome-scale metabolic model of Streptococcus agalactiae str Gottschalk 13227: subsystems with one or two reactions

- 2-Hydroxymuconate <-> 4-Oxalocrotonate in the cytosol. 4-oxalocrotonate tautomerase (EC 5.3.2.6), encoded by SAG0210_RS119725.
Subsystem: Benzoate degradation

- ATP + Dimethylallyl diphosphate + H+ <-> Isopentenyladenosine-5-triphosphate + Diphosphate in the cytosol. 2-Isopentenyl-diphosphate:ATP delta2-isopentenyltransferase, encoded by SAG0210_RS119900 or folP.
- ADP + Dimethylallyl diphosphate + H+ <-> Isopnetenyladenosine-5-diphosphate + Diphosphate in the cytosol. 2-Isopentenyl-diphosphate:ADP delta2-isopentenyltransferase, encoded by SAG0210_RS119900 or folP.
Subsystem: Zeatin biosynthesis

- (Hydroxymethylphenyl)succinyl-CoA + NAD+ <-> Benzoylsuccinyl-CoA + H+ + NADH in the cytosol. (3S)-3-Hydroxyacyl-CoA:NAD+ oxidoreductase, encoded by SAG0210_RS112455.
- 4-Methylmuconolactone <-> 3-Methylmuconolactone in the cytosol. 4-Carboxymethyl-4-methylbut-2-en-1,4-olide methylmutase, encoded by WP_001182532.1.
Subsystem: Toluene degradation

- 3-hydroxypropanoyl-CoA(4-) <-> H2O + acryloyl-CoA(4-) in the cytosol. 3-Hydroxypropionyl-CoA hydro-lyase, encoded by WP_000667365.1.
Subsystem: Carbon fixation pathways in prokaryotes

- 4-nitrophenyl phosphate(2-) + H2O -> H+ + phosphate + 4-Hydroxynitrobenzene, p-Nitrophenol in the cytosol. 4-Nitrophenyl phosphate phosphohydrolase (EC 3.1.3.1, 3.1.3.2, 3.1.3.41), encoded by QOR44_RS06790.
- Benzaldehyde cyanohydrin <-> Benzaldehyde + hydrogen cyanide in the cytosol. Mandelonitrile benzaldehyde-lyase, encoded by WP_000934329.1.
Subsystem: Aminobenzoate degradation

- CMP-N-acetyl-beta-neuraminate(2-) + alpha-N-acetylneuraminosyl-(2->3)-beta-D-galactosyl-(1->4)-beta-D-glucosylceramide(1-) <-> CMP + GD3 + H+ in the cytosol. CMP-N-acetylneuraminate:alpha-N-acetylneuraminyl-2,3-beta-D-galactoside alpha-2,8-N-acetylneuraminyltransferase, encoded by SAG0210_RS112735.
- alpha-N-Acetylneuraminyl-2,3-beta-D-galactosyl-R + CMP-N-acetyl-beta-neuraminate(2-) <-> alpha-N-Acetylneuraminyl-2,8-alpha-N-acetylneuraminyl-2,3-beta-D- galactosyl-R + CMP + H+ in the cytosol. CMP-N-acetylneuraminate:alpha-N-acetylneuraminyl-2,3-beta-D-galactoside alpha-2,8-N-acetylneuraminyltransferase, encoded by SAG0210_RS112735.
Subsystem: N-glycan degradation

- Holocarboxylase (biotin covalent bound to Lys residue of apoC) + ATP + Bicarbonate -> ADP + Carboxybiotin-carboxyl-carrier protein + H+ + phosphate in the cytosol. biotin-carboxyl-carrier-protein:carbon-dioxide ligase (ADP-forming), encoded by unknown gene and SAG0210_RS118610 and SAG0210_RS120325 and SAG0210_RS120315.
- S-Adenosyl-L-methionine + Dethiobiotin + Sulfur -> Biotin + 5-Deoxyadenosine + H+ + L-methionine in the cytosol. Biotin synthase (EC 2.8.1.6), encoded by 1105238.3.1013.peg.
Subsystem: Biotin metabolism

- Biuret + H2O <-> Allophanate + Ammonium in the cytosol. biuret amidohydrolase, encoded by SAG0210_RS114215 or WP_000594936.1 or def or SAG0210_RS115900.
- Biuret + H2O + H+ <-> CO2 + Ammonium + Urea in the cytosol. Biuret amidohydrolase, encoded by WP_000594936.1 or SAG0210_RS115900 or def or SAG0210_RS114215.
Subsystem: Atrazine degradation

- (3S)-Citryl-CoA <-> Acetyl-CoA + H+ + Oxaloacetate in the cytosol. (3S)-citryl-CoA oxaloacetate-lyase (acetyl-CoA-forming), encoded by SAG0210_RS111800 or WP_000134317.1.
- 2-Oxobutanoate + CO2 <-> H+ + Methyloxaloacetate in the cytosol. methyloxaloacetate carboxy-lyase (2-oxobutanoate-forming), encoded by WP_000348826.1 or SAG0210_RS114170.
Subsystem: C5-branched dibasic acid metabolism

- 25(S)-trihydroxycoprostanoyl-CoA + NAD+ <-> 3a,7a-Dihydroxy-5b-24-oxocholestanoyl-CoA + H+ + NADH in the cytosol. 3alpha,7alpha,24-trihydroxy-5beta-cholestanoyl-CoA oxidoreductase (NAD), encoded by SAG0210_RS112455.
Subsystem: Steroid metabolism

- Digalacturonate + H2O <-> 2 D-Galacturonate in the cytosol. Digalacturonate hydrolase, encoded by SAG0210_RS115765.
Subsystem: Plant polysaccharide degradation

- L-Glutamyl-tRNA(Glu) + H+ + NADPH -> L-Glutamate 1-semialdehyde + NADP+ + tRNA (Glu) in the cytosol. glutamyl-tRNA reductase (EC 1.2.1.70), no gene assigned.
- ATP + L-glutamate + tRNA (Glu) -> AMP + L-Glutamyl-tRNA(Glu) + Diphosphate in the cytosol. Glutamyl-tRNA synthetase (EC 6.1.1.17), encoded by SAG0210_RS114895.
Subsystem: tRNA Charging

- H2O + sphingomyelin betaine -> choline phosphate(1-) + N-acylsphingosine + H+ in the cytosol. Sphingomyelin Phosphodiesterase (EC 3.1.4.12), encoded by SAG0210_RS115680 or WP_000033919.1.
Subsystem: Sphingolipid metabolism

- 3a,7a-Dihydroxy-5b-24-oxocholestanoyl-CoA + CoA -> chenodeoxycholoyl coenzyme a + Propanoyl-CoA in the cytosol. Propanoyl Coenzyme A C-Acyltransferase cytosolic, encoded by WP_000136506.1.
- NAD+ + 5beta-cholestane-3alpha,7alpha,26-triol <-> H+ + NADH + 3alpha,7alpha-dihydroxy-5beta-cholestan-26-al in the cytosol. Alcohol Dehydrogenase Bile Acid Biosynthesis, encoded by QOR44_RS07990 or SAG0210_RS117635.
Subsystem: Bile acid synthesis

- H2O + Isochorismate -> 2,3-Dihydro-2,3-dihydroxybenzoate + Pyruvate in the cytosol. isochorismatase (EC 3.3.2.1), encoded by WP_000128173.1 or WP_000158740.1 or SAG0210_RS112390.
Subsystem: Biosynthesis of siderophore group nonribosomal peptides

- CTP + 3-Deoxy-D-manno-2-octulosonate -> CMP-3-deoxy-D-manno-octulosonate + Diphosphate in the cytosol. 3-deoxy-manno-octulosonate cytidylyltransferase (EC 2.7.7.38), encoded by SAG0210_RS115810 or WP_000664688.1.
- dTDP-4-dehydro-6-deoxy-L-mannose(2-) + H+ + NADPH <-> dTDP-L-rhamnose + NADP+ in the cytosol. dTDP-4-dehydrorhamnose reductase, reversible (EC 1.1.1.133), encoded by SAG0210_RS121520 or SAG0210_RS121520.
Subsystem: Lipopolysaccharide biosynthesis

- Protein serine <-> [Protein]-D-serine in the cytosol. [Protein]-L-serine epimerase, encoded by SAG0210_RS112115 or racE.
- ATP + Protein histidine -> ADP + H+ + Protein N-pros-phosphohistidine in the cytosol. ATP:protein-L-histidine N(pi)-phosphotransferase, encoded by SAG0210_RS113455 or WP_000047534.1.
Subsystem: Histone phosphorylation

- cis-2-Methyl-5-isopropylhexa-2,5-dienal + H2O + NAD+ <-> cis-2-Methyl-5-isopropylhexa-2,5-dienoic acid + 2 H+ + NADH in the cytosol. cis-2-Methyl-5-isopropylhexa-2,5-dienal dehydrogenase, encoded by SAG0210_RS119600 or WP_000542448.1.
- H2O + NAD+ + trans-2-Methyl-5-isopropylhexa-2,5-dienal <-> 2 H+ + NADH + trans-2-Methyl-5-isopropylhexa-2,5-dienoic acid in the cytosol. trans-2-Methyl-5-isopropylhexa-2,5-dienal dehydrogenase, encoded by WP_000542448.1 or SAG0210_RS119600.
Subsystem: Limonene and pinene degradation

- H2O + N-Methyl-2-oxoglutaramate <-> 2-Oxoglutarate + methylammonium in the cytosol. N-Methyl-2-oxoglutaramate methylamidohydrolase, encoded by WP_000392202.1 or WP_000824602.1 or WP_000231326.1.
Subsystem: Primary amine metabolism

- ITP(3-) + Oxaloacetate -> CO2 + IDP(3-) + Phosphoenolpyruvate in the cytosol. ITP oxaloacetate carboxy lyase adding ITP phosphoenolpyruvate forming, irreversible, encoded by WP_000595814.1 or SAG0210_RS119660.
Subsystem: Citric acid cycle

- H+ + Oxaloacetate -> CO2 + Pyruvate in the cytosol. Oxaloacetate Decarboxylase (EC 1.1.1.38, 1.1.1.40, 4.1.1.-, 4.1.1.3), encoded by WP_000348826.1 or SAG0210_RS114170.
- ATP + D-glycerate -> 3-Phospho-D-glycerate + ADP + H+ in the cytosol. ATP:(R)-Glycerate 3-Phosphotransferase Ec:2.7.1.31, encoded by SAG0210_RS0111095 or SAG0210_RS118430 or SAG0210_RS119500 or WP_000869908.1.
Subsystem: Unassigned

- (Z)-Phenylacetaldehyde oxime <-> Benzyl cyanide + H2O in the cytosol. (Z)-phenylacetaldehyde-oxime hydro-lyase, encoded by WP_000625941.1 or SAG0210_RS112510.
Subsystem: Cyanoamino acid metabolism

- H2O + Diphosphate -> H+ + 2 phosphate in the cytosol. Inorganic Diphosphatase (EC 3.6.1.1), encoded by QOR44_RS06870 or SAG0210_RS114540.
Subsystem: Oxidative phosphorylation

- ATP + Lipoate <-> lipoyl-AMP(1-) + Diphosphate in the cytosol. RE1944 (EC 2.3.1.65), encoded by SAG0210_RS119620 or SAG0210_RS118855.
Subsystem: Lipoate metabolism

- H2O + Se-Adenosylselenohomocysteine -> Adenosine + Selenohomocysteine in the cytosol. Se-Adenosylselenohomocysteine Hydrolase (EC 3.3.1.1), encoded by WP_000158740.1 or SAG0210_RS112390 or WP_000128173.1.
- ATP + H+ + selenate -> Adenylylselenate + Diphosphate in the cytosol. Selenate Adenylyltransferase (EC 2.7.7.4), encoded by neuA.
Subsystem: Selenoamino acid metabolism

- 2 H+ + 2 superoxide -> Hydrogen peroxide + O2 in the cytosol. Superoxide Dismutase (EC 1.15.1.1), encoded by SAG0210_RS118405.
- Hydrogen peroxide + Reduced thioredoxin -> 2 H2O + Oxidized thioredoxin in the cytosol. hydrogen peroxide reductase (thioredoxin) (EC 1.11.1.7), encoded by SAG0210_RS116595.
Subsystem: ROS detoxification

- H2O + Hypotaurine + NAD+ <-> H+ + NADH + Taurine in the cytosol. Hypotaurine:NAD+ Oxidoreductase, encoded by WP_000043877.1.
- L-arginine + Taurine <-> Ornithine + Taurocyamine in the cytosol. L-arginine:taurine amidinotransferase, encoded by fsa or SAG0210_RS116440 or SAG0210_RS116075 or SAG0210_RS120530.
Subsystem: Taurine and hypotaurine metabolism

- ATP + Dephospho-CoA + H+ <-> Adenine + 2-(5-triphosphoribosyl)-3-dephospho-CoA in the cytosol. triphosphoribosyl-dephospho-CoA synthase, encoded by upp or SAG0210_RS114375 or SAG0210_RS112045 or QOR44_RS02145.
- H2O + Peptide-L-methionine + Oxidized thioredoxin <-> Peptide-L-methionine (R)-S-oxide + Reduced thioredoxin in the cytosol. Peptide-methionine thioredoxin-disulfide S-oxidoreductase, encoded by SAG0210_RS118955.
Subsystem: Others

- N-[(R)-pantothenoyl]-L-cysteinate + ATP <-> N-((R)-4-Phosphopantothenoyl)-L-cysteine + ADP + H+ in the cytosol. ATP:Pantothenate 4-Phosphotransferase (EC 2.7.1.33), encoded by SAG0210_RS119040.
Subsystem: CoA catabolism